Methionine Metabolism in Actinomyces odontolyticus ATCC 17982
Subsystem of EMBL GEMs Actinomyces odontolyticus ATCC 17982, a genome-scale metabolic model of Actinomyces odontolyticus ATCC 17982. It holds 15 reactions and 12 genes.
The model file names no subsystems; reactions are grouped by the subsystem or pathway that their identifiers have in BiGG, VMH, KEGG or MetaCyc, so a group may be only a fragment of its pathway.

- Acetyl-CoA + L-Homoserine ⇌ Coenzyme A + O Acetyl L homoserine in the cytosol. Homoserine O trans acetylase (EC 2.3.1.31), encoded by WP_003792004.1.
- L-Cysteine + O Acetyl L homoserine → Acetate + L-Cystathionine + H+ in the cytosol. Metb1 (EC 2.5.1.48), no gene assigned.
- L-Cystathionine + H2O → L-Homocysteine + Ammonium + Pyruvate in the cytosol. Cystathionine b-lyase (EC 4.4.1.8), encoded by WP_003792007.1 or WP_003793028.1.
- S-Adenosyl-L-homocysteine + H2O ⇌ Adenosine + L-Homocysteine in the cytosol. Adenosylhomocysteinase (EC 3.3.1.1), encoded by WP_003791547.1.
- S-Adenosyl-L-methionine + L-Homocysteine → S-Adenosyl-L-homocysteine + H+ + L-Methionine in the cytosol. Homocysteine S-methyltransferase (EC 2.1.1.10), encoded by WP_003791455.1.
- S-Adenosyl-L-homocysteine + H2O → Adenine + S-Ribosyl-L-homocysteine in the cytosol. S-adenosylhomocysteine nucleosidase (EC 3.2.2.9), encoded by WP_003791707.1.
- S-Ribosyl-L-homocysteine → 4,5-dihydroxy-2,3-pentanedione + L-Homocysteine in the cytosol. S-ribosylhomocysteine cleavage enzyme (EC 4.4.1.21), encoded by WP_003793057.1.
- 4,5-dihydroxy-2,3-pentanedione → H2O + 4-hydroxy-5-methyl-3(2H)-furanone in the cytosol. 4,5-dihydroxy-2,3-pentanedione cyclization (spontaneous), spontaneous (no gene).
- 5-Methyltetrahydrofolate + L-Homocysteine → H+ + L-Methionine + 5,6,7,8-Tetrahydrofolate in the cytosol. Methionine synthase (EC 2.1.1.13), no gene assigned.
- ATP + H2O + L-Methionine → S-Adenosyl-L-methionine + Phosphate + Diphosphate in the cytosol. Methionine adenosyltransferase (EC 2.5.1.6), encoded by WP_003792402.1.
- Hydrogen peroxide + L-Methionine → H2O + L-Methionine Sulfoxide in the cytosol. Methionine oxidation (spontaneous), spontaneous (no gene).
- L-Methionine Sulfoxide + Reduced thioredoxin → H2O + L-Methionine + Oxidized thioredoxin in the cytosol. L-methionine-S-oxide reductase (EC 1.8.4.14), encoded by (WP_003790299.1 and WP_003791022.1) or (WP_003790299.1 and WP_003792916.1).
- Hydrogen peroxide + L-Methionine → H2O + L-methionine-R-sulfoxide in the cytosol. Methionine oxidation 2 (spontaneous), spontaneous (no gene).
- L-methionine-R-sulfoxide + Reduced thioredoxin → H2O + L-Methionine + Oxidized thioredoxin in the cytosol. L-methionine-R-sulfoxide reductase (EC 1.8.4.14), encoded by WP_003790914.1 or (WP_003790914.1 and WP_003791022.1) or (WP_003790914.1 and WP_003792916.1).
- 5-Methyltetrahydrofolate + L-Homocysteine → L-Methionine + 5,6,7,8-Tetrahydrofolate in the cytosol. METS (EC 2.1.1.13), no gene assigned.